f_prausnitzii-checkpoint (TimBlokker/Metabolic_modeling): Reactions with no subsystem
Organism: an organism or community that the file does not name
26 reactions.

1. 5-oxoproline formation in extracellular compartment spontaneous (5OXPRO_FEs)
   L-Glutamine → 5-Oxoproline + Ammonium  (extracellular)

2. acyl-CoA dehydrogenase (2-methylbutanoyl-CoA) (ACOAD10)
   2-Methylbutanoyl-CoA + FAD → 2-methylcrotonoyl-CoA(4-) + FADH2  (cytosolic)

3. O-Acetyl-L-homoserine acetate-lyase (AHSERL3)
   O-Acetyl-L-homoserine + Reduced thioredoxin + Thiosulfate ⇌ H+ + Acetate + L-Homocysteine + Oxidized thioredoxin + Sulfite  (cytosolic)

4. metb1 (rev) (METB1r)
   O-Acetyl-L-homoserine + L-Cysteine ⇌ H+ + Acetate + L-Cystathionine  (cytosolic)

5. Butyryl-CoA:acetate CoA-transferase (propionyl-CoA) (PPCOAACCOAT)
   Acetate + Propanoyl-CoA → Acetyl-CoA + Propionate (n-C3:0)  (cytosolic)

6. N-acetyl-L-aspartate synthase (ACAS)
   Acetyl-CoA + L-Aspartate → CoA + N-Acyl-L-aspartate  (cytosolic)

7. Phosphoadenosine phosphosulfate reductase (PAPR)
   Reduced thioredoxin + 3'-Phosphoadenylyl sulfate ⇌ 2 H+ + Adenosine 3',5'-bisphosphate + Oxidized thioredoxin + Sulfite  (cytosolic)

8. alpha-amylase, cytosolic (strch1 -> strch2) (AMY1)
   8 H2O + starch, structure 1 (1,6-{7[1,4-Glc], 4[1,4-Glc]}) → 8 D-Glucose + starch, structure 2 (1,6-{2[1,4-Glc], [1,4-Glc]})  (cytosolic)

9. oligo-1,6-glucosidase, cytosolic (strch2 ->strch3) (O16G2)
   H2O + starch, structure 2 (1,6-{2[1,4-Glc], [1,4-Glc]}) → Maltose + D-Glucose  (cytosolic)

10. Capsular polysaccharide synthesis (F. prausnitzii, putative) (CPSS_FP)
   UDPglucose + UDP-N-acetyl-D-galactosamine + UDP-D-galacto-1,4-furanose + dTDP-L-rhamnose → Capsular polysaccharide (F. prausnitzii, putative)  (cytosolic)

11. L-cysteine oxidation in medium, spontaneous (CYS_OXs)
   2 L-Cysteine + 2 Fe3+ → 2 H+ + L-cystine + 2 Fe2+  (extracellular)

12. 3-dehydroquinate dehydratase (DHQD)
   3-Dehydroquinate ⇌ H2O + 3-Dehydroshikimate  (cytosolic)

13. 4-hydroxy-3-methylbut-2-enyl diphosphate reductase (NADP) (DMPPS2)
   H+ + NADPH + 1-hydroxy-2-methyl-2-(E)-butenyl 4-diphosphate → H2O + NADP+ + Dimethylallyl diphosphate  (cytosolic)

14. Deoxyribokinase (DRBKr)
   H+ + ADP + 2-Deoxy-D-ribose 5-phosphate ⇌ ATP(4-) + Deoxyribose  (cytosolic)

15. phosphoribosylaminoimidazole carboxylase (AIRC2r)
   ATP(4-) + Bicarbonate + 5-amino-1-(5-phospho-D-ribosyl)imidazole ⇌ H+ + phosphate + ADP + 5-phosphoribosyl-5-carboxyaminoimidazole  (cytosolic)

16. Curated ModelSEED biomass reaction F. prausnitzii (Biomass_FP)
   34.7965 H2O [cytosolic] + 0.25601 L-Glutamate [cytosolic] + 0.0056228 NADP+ [cytosolic] + 0.0056228 acyl carrier protein [cytosolic] + 0.0056228 CoA [cytosolic] + 0.0056228 NAD+ [cytosolic] + 0.23468 L-Aspartate [cytosolic] + 40.1701 ATP(4-) [cytosolic] + 0.0056228 Thiamine diphosphate [cytosolic] + 0.0056228 FAD [cytosolic] + 0.25601 L-Glutamine [cytosolic] + 0.2091 GTP [cytosolic] + 0.0056228 10-Formyltetrahydrofolate [cytosolic] + 0.0056228 5,6,7,8-Tetrahydrofolate [cytosolic] + 0.50006 L-Alanine [cytosolic] + 0.5958 Glycine [cytosolic] + 0.092623 L-Histidine [cytosolic] + 0.43866 L-Leucine [cytosolic] + 0.24665 L-Threonine [cytosolic] + 0.08898 L-Cysteine [cytosolic] + 0.21543 L-Proline [cytosolic] + 0.28827 L-Arginine [cytosolic] + 0.181 L-Phenylalanine [cytosolic] + 0.23468 L-Asparagine [cytosolic] + 0.0056228 Biotin [cytosolic] + 0.0056228 S-Adenosyl-L-methionine [cytosolic] + 0.14934 L-Methionine [cytosolic] + 0.0056228 Pyridoxal 5'-phosphate [cytosolic] + 0.18056 Phosphatidylglycerol (dihexadecanoyl, n-C16:0) [cytosolic] + 0.18056 Phosphatidylglycerol (dioctadec-11-enoyl, n-C18:1) [cytosolic] + 0.0056228 Fe2+ [cytosolic] + 0.0056228 Cu2+ [cytosolic] + 0.092476 Undecaprenyl diphosphate [cytosolic] + 0.0056228 5-Methyltetrahydrofolate [cytosolic] + 0.014201 Phosphatidylglycerol (didodecanoyl, n-C12:0) [cytosolic] + 0.055157 L-Tryptophan [cytosolic] + 0.33355 L-Lysine [cytosolic] + 0.014201 Phosphatidylglycerol (ditetradecanoyl, n-C14:0) [cytosolic] + 0.023503 dTTP [cytosolic] + 0.0056228 Cob(I)alamin [cytosolic] + 0.014201 cardiolipin (tetratetradecanoyl, n-C14:0) [cytosolic] + 0.014201 cardiolipin (tetraoctadec-11-enoyl, n-C18:1) [cytosolic] + 0.0056228 potassium [cytosolic] + 0.014201 Phosphatidylglycerol (dioctadecanoyl, n-C18:0) [cytosolic] + 0.12988 CTP [cytosolic] + 0.092476 Peptidoglycan subunit of Escherichia coli [cytosolic] + 0.2097 L-Serine [cytosolic] + 0.0056228 Sulfate [cytosolic] + 0.0056228 magnesium [cytosolic] + 0.0056228 Co2+ [cytosolic] + 0.014201 cardiolipin (tetraoctadecanoyl, n-C18:0) [cytosolic] + 0.023503 dATP [cytosolic] + 0.023503 dGTP [cytosolic] + 0.023503 dCTP [cytosolic] + 0.0056228 Chloride [cytosolic] + 0.0056228 Fe3+ [cytosolic] + 0.0056228 Riboflavin [cytosolic] + 0.14027 UTP [cytosolic] + 0.28255 L-Isoleucine [cytosolic] + 0.13425 L-Tyrosine [cytosolic] + 0.0056228 Calcium [cytosolic] + 0.4116 L-Valine [cytosolic] + 0.014201 cardiolipin (tetrahexadecanoyl, n-C16:0) [cytosolic] + 0.0056228 Capsular polysaccharide (F. prausnitzii, putative) [extracellular] → 40 H+ [cytosolic] + 39.9944 phosphate [cytosolic] + 40 ADP [cytosolic] + 0.0056228 apoprotein [cytosolic] + 0.60238 Diphosphate [cytosolic]

17. 2-dehydro-3-deoxygluconate kinase (EC 2.7.1.45) (DDGLKr)
   ATP(4-) + 2-Dehydro-3-deoxy-D-gluconate ⇌ H+ + ADP + 2-Dehydro-3-deoxy-D-gluconate 6-phosphate  (cytosolic)

18. nicotinamide-nucleotide adenylyltransferase (NMNATr)
   H+ + ATP(4-) + NMN ⇌ NAD+ + Diphosphate  (cytosolic)

19. homoserine dehydrogenase (NADH), irreversible (HSDxi2)
   H+ + NADH + L-Aspartate 4-semialdehyde → NAD+ + L-Homoserine  (cytosolic)

20. homoserine dehydrogenase (NADPH), irreversible (HSDyi2)
   H+ + NADPH + L-Aspartate 4-semialdehyde → NADP+ + L-Homoserine  (cytosolic)

21. Kestose degradation by beta-2->1-fructanase (KESTOASE)
   2 H2O + Kestose (2 fru, 1 glc inulin-type fructo-oligosaccharide) → D-Glucose + 2 D-Fructose  (cytosolic)

22. Kestopentaose degradation by beta-2->1-fructanase (KESTOPTASE)
   4 H2O + Kestopentaose (4 fru, 1 glc inulin-type fructo-oligosaccharide) → D-Glucose + 4 D-Fructose  (cytosolic)

23. Kestotetraose degradation by beta-2->1-fructanase (KESTOTTRASE)
   3 H2O + Kestotetraose (3 fru, 1 glc inulin-type fructo-oligosaccharide) → D-Glucose + 3 D-Fructose  (cytosolic)

24. Hydrolysis of L-Leucylglycine (LEUGLY1c)
   H2O + Leucylglycine → Glycine + L-Leucine  (cytosolic)

25. Hydrolysis of L-leucyl-L-leucine (LEULEU1c)
   H2O + Leucylleucine → 2 L-Leucine  (cytosolic)

26. 3-Phosphoserine2-oxoglutarate aminotransferase (PSERTr)
   2-Oxoglutarate + O-Phospho-L-serine ⇌ L-Glutamate + 3-Phosphohydroxypyruvate  (cytosolic)